Pathway: Metabolic pathways - Brevibacillus ruminantium (part 3 of 7)
KEGG pathway brum01100
Organism: Brevibacillus ruminantium (Prokaryotes > Bacteria > Bacilli > Brevibacillus)
The steps and any description are KEGG's general ones. This genome's genes are matched to them by orthology.

Adenine ribonucleotide biosynthesis, IMP => ADP,ATP (module M00049, complete in this genome)
3) AMP <=> ADP. ATP + AMP <=> 2 ADP (R00127, EC 2.7.4.3). Catalysed by adenylate kinase: NDK47_01600.
4) ADP <=> ATP. ATP + NDP <=> ADP + Nucleoside triphosphate (R00331, EC 2.7.4.6). Catalysed by nucleoside-diphosphate kinase: ndk.

Polyamine biosynthesis, arginine => agmatine => putrescine => spermidine (module M00133, complete in this genome)
1) L-Arginine <=> Agmatine. L-Arginine <=> Agmatine + CO2 (R00566, EC 4.1.1.19). Catalysed by arginine decarboxylase: NDK47_09625.
2) Agmatine <=> Putrescine. Agmatine + H2O <=> Putrescine + Urea (R01157, EC 3.5.3.11). Catalysed by agmatinase: speB (NDK47_06520), NDK47_11585, speB (NDK47_25720).
3) New starting compound: S-Adenosyl-L-methionine <=> S-Adenosylmethioninamine. Reaction R00178 (speD), as in step 2 of module M00034.
4) S-Adenosylmethioninamine + Putrescine <=> Spermidine. Reaction R01920 (speE), as in step 3 of module M00034.

C1-unit interconversion, prokaryotes (module M00140, complete in this genome)
1) Tetrahydrofolate <=> 5,10-Methylenetetrahydrofolate. 5,10-Methylenetetrahydrofolate + Glycine + H2O <=> Tetrahydrofolate + L-Serine (R00945, EC 2.1.2.1). Catalysed by glycine hydroxymethyltransferase: NDK47_07995, NDK47_14140, NDK47_21010, NDK47_25515.
2) 5,10-Methylenetetrahydrofolate <=> 5,10-Methenyltetrahydrofolate. 5,10-Methylenetetrahydrofolate + NADP+ <=> 5,10-Methenyltetrahydrofolate + NADPH (R01220, EC 1.5.1.5). Catalysed by methylenetetrahydrofolate dehydrogenase (NADP+) / methenyltetrahydrofolate cyclohydrolase: folD (NDK47_15805).
3) 5,10-Methenyltetrahydrofolate <=> 10-Formyltetrahydrofolate. 5,10-Methenyltetrahydrofolate + H2O <=> 10-Formyltetrahydrofolate + H+ (R01655, EC 3.5.4.9). Catalysed by methylenetetrahydrofolate dehydrogenase (NADP+) / methenyltetrahydrofolate cyclohydrolase: folD.
4) 10-Formyltetrahydrofolate <=> Tetrahydrofolate. Tetrahydrofolate + Formate + ATP <=> ADP + Orthophosphate + 10-Formyltetrahydrofolate (R00943, EC 6.3.4.3). Catalysed by formate--tetrahydrofolate ligase: NDK47_23140.

Histidine degradation, histidine => N-formiminoglutamate => glutamate (module M00045, complete in this genome)
1) L-Histidine <=> Urocanate. L-Histidine <=> Urocanate + Ammonia (R01168, EC 4.3.1.3). Catalysed by histidine ammonia-lyase: hutH (NDK47_16600).
2) Urocanate <=> 4-Imidazolone-5-propanoate. 4-Imidazolone-5-propanoate <=> Urocanate + H2O (R02914, EC 4.2.1.49). Catalysed by urocanate hydratase: hutU (NDK47_07615).
3) 4-Imidazolone-5-propanoate <=> N-Formimino-L-glutamate. 4-Imidazolone-5-propanoate + H2O <=> N-Formimino-L-glutamate (R02288, EC 3.5.2.7). Catalysed by imidazolonepropionase: hutI (NDK47_07620).
4) N-Formimino-L-glutamate <=> N-Formyl-L-glutamate. Reaction R02286. No gene is listed for this step.
5) N-Formyl-L-glutamate <=> L-Glutamate. Reaction R00525. No gene is listed for this step.
* Alternative to steps 4-5: N-Formimino-L-glutamate <=> L-Glutamate. N-Formimino-L-glutamate + H2O <=> L-Glutamate + Formamide (R02285, EC 3.5.3.8). Catalysed by formiminoglutamase: hutG (NDK47_08985).

Glycine cleavage system (module M00621, complete in this genome)
1) Glycine + Lipoylprotein <=> [Protein]-S8-aminomethyldihydrolipoyllysine + CO2 (R03425, EC 1.4.4.2). Catalysed by glycine cleavage system P protein (glycine dehydrogenase) subunit 1: gcvPA (NDK47_15985); glycine cleavage system P protein (glycine dehydrogenase) subunit 2: gcvPB (NDK47_15980).
2) [Protein]-S8-aminomethyldihydrolipoyllysine + Tetrahydrofolate <=> Dihydrolipoylprotein + 5,10-Methylenetetrahydrofolate + Ammonia (R04125, EC 2.1.2.10). Catalysed by glycine cleavage system T protein (aminomethyltransferase): gcvT (NDK47_15990).
3) Dihydrolipoylprotein <=> Lipoylprotein. Dihydrolipoylprotein + NAD+ <=> Lipoylprotein + NADH + H+ (R03815, EC 1.8.1.4). Catalysed by dihydrolipoyl dehydrogenase: lpdA.
4) From the substrate of step 2: Glycine + Tetrahydrofolate <=> Ammonia + 5,10-Methylenetetrahydrofolate. Glycine + Tetrahydrofolate + NAD+ <=> 5,10-Methylenetetrahydrofolate + Ammonia + CO2 + NADH + H+ (R01221, EC 1.4.1.27). Catalysed by glycine cleavage system P protein (glycine dehydrogenase) subunit 1: gcvPA; glycine cleavage system P protein (glycine dehydrogenase) subunit 2: gcvPB; dihydrolipoyl dehydrogenase: lpdA; glycine cleavage system T protein (aminomethyltransferase): gcvT; glycine cleavage system H protein: gcvH (NDK47_05470), gcvH (NDK47_08010).

Leucine biosynthesis, 2-oxoisovalerate => 2-oxoisocaproate (module M00432, complete in this genome)
1) 3-Methyl-2-oxobutanoic acid + Acetyl-CoA <=> alpha-Isopropylmalate. alpha-Isopropylmalate + CoA <=> Acetyl-CoA + 3-Methyl-2-oxobutanoic acid + H2O (R01213, EC 2.3.3.13). Catalysed by 2-isopropylmalate synthase: cimA (NDK47_07050), NDK47_19325, NDK47_19635.
2) alpha-Isopropylmalate => (2R,3S)-3-Isopropylmalate. alpha-Isopropylmalate <=> 2-Isopropylmaleate + H2O (R03968, EC 4.2.1.33). Catalysed by 3-isopropylmalate/(R)-2-methylmalate dehydratase large subunit: leuC (NDK47_14805); 3-isopropylmalate/(R)-2-methylmalate dehydratase small subunit: leuD (NDK47_14810). Then: (2R,3S)-3-Isopropylmalate <=> 2-Isopropylmaleate + H2O (R04001, EC 4.2.1.33). Catalysed by 3-isopropylmalate/(R)-2-methylmalate dehydratase large subunit: leuC; 3-isopropylmalate/(R)-2-methylmalate dehydratase small subunit: leuD.
3) (2R,3S)-3-Isopropylmalate <=> 4-Methyl-2-oxopentanoate. (2R,3S)-3-Isopropylmalate + NAD+ <=> (2S)-2-Isopropyl-3-oxosuccinate + NADH + H+ (R04426, EC 1.1.1.85). Catalysed by 3-isopropylmalate dehydrogenase: leuB (NDK47_19320). Then: 4-Methyl-2-oxopentanoate + CO2 <=> (2S)-2-Isopropyl-3-oxosuccinate (R01652). Non-enzymatic.

Fatty acid biosynthesis, initiation (module M00082, complete in this genome)
1) Acetyl-CoA <=> Malonyl-CoA. ATP + Acetyl-CoA + HCO3- <=> ADP + Orthophosphate + Malonyl-CoA (R00742, EC 6.4.1.2). Catalysed by acetyl-CoA carboxylase, biotin carboxylase subunit: NDK47_09795, accC (NDK47_15835); acetyl-CoA carboxylase carboxyl transferase subunit alpha: accA (NDK47_20170); acetyl-CoA carboxylase carboxyl transferase subunit beta: accD (NDK47_20175); acetyl-CoA carboxylase biotin carboxyl carrier protein: NDK47_09800, NDK47_14325, accB (NDK47_15840).
2) Malonyl-CoA <=> Malonyl-[acyl-carrier protein]. Malonyl-CoA + Acyl-carrier protein <=> CoA + Malonyl-[acyl-carrier protein] (R01626, EC 2.3.1.39). Catalysed by [acyl-carrier-protein] S-malonyltransferase: NDK47_04635, NDK47_04640, fabD (NDK47_10835).
3) From the substrate of step 1: Acetyl-CoA <=> Acetyl-[acyl-carrier protein]. Reaction R01624. No gene is listed for this step.
4) Acetyl-[acyl-carrier protein] + Malonyl-[acyl-carrier protein] <=> Acetoacetyl-[acp]. Reaction R04355 (fabF), as in step 1 of module M00083.
* Alternative to steps 3-4: Acetyl-CoA + Malonyl-[acyl-carrier protein] <=> Acetoacetyl-[acp]. Acetyl-CoA + Malonyl-[acyl-carrier protein] <=> Acetoacetyl-[acp] + CoA + CO2 (R10707, EC 2.3.1.180). Catalysed by 3-oxoacyl-[acyl-carrier-protein] synthase III: NDK47_04660, NDK47_10830, NDK47_18520, NDK47_18880, NDK47_27130, NDK47_27160, NDK47_27175.

Proline metabolism (module M00972, complete in this genome)
1) L-Ornithine <=> L-Glutamate 5-semialdehyde. L-Ornithine + 2-Oxoglutarate <=> L-Glutamate 5-semialdehyde + L-Glutamate (R00667, EC 2.6.1.13). Catalysed by ornithine--oxo-acid transaminase: NDK47_16170.
2) L-Glutamate 5-semialdehyde <=> (S)-1-Pyrroline-5-carboxylate. L-Glutamate 5-semialdehyde <=> (S)-1-Pyrroline-5-carboxylate + H2O (R03314). Non-enzymatic.
3) (S)-1-Pyrroline-5-carboxylate <=> L-Proline. L-Proline + NAD+ <=> (S)-1-Pyrroline-5-carboxylate + NADH + H+ (R01248, EC 1.5.1.2). Catalysed by pyrroline-5-carboxylate reductase: proC (NDK47_05255), NDK47_21810. Alternatively: L-Proline + NADP+ <=> (S)-1-Pyrroline-5-carboxylate + NADPH + H+ (R01251, EC 1.5.1.2). Catalysed by pyrroline-5-carboxylate reductase: proC, NDK47_21810.
4) L-Proline <=> (S)-1-Pyrroline-5-carboxylate. L-Proline + Quinone <=> (S)-1-Pyrroline-5-carboxylate + Hydroquinone (R01253, EC 1.5.5.2). Catalysed by proline dehydrogenase: NDK47_22400, NDK47_22950.

Thiamine salvage pathway, HMP/HET => TMP (module M00899, complete in this genome)
1) 5-(2-Hydroxyethyl)-4-methylthiazole <=> 4-Methyl-5-(2-phosphooxyethyl)thiazole. ATP + 5-(2-Hydroxyethyl)-4-methylthiazole <=> ADP + 4-Methyl-5-(2-phosphooxyethyl)thiazole (R04448, EC 2.7.1.50). Catalysed by hydroxyethylthiazole kinase: thiM (NDK47_09490).
2) New starting compound: 4-Amino-5-hydroxymethyl-2-methylpyrimidine <=> 4-Amino-2-methyl-5-(phosphooxymethyl)pyrimidine. ATP + 4-Amino-5-hydroxymethyl-2-methylpyrimidine <=> ADP + 4-Amino-2-methyl-5-(phosphooxymethyl)pyrimidine (R03471, EC 2.7.1.49). Catalysed by hydroxymethylpyrimidine/phosphomethylpyrimidine kinase: thiD.
3) 4-Amino-2-methyl-5-(phosphooxymethyl)pyrimidine <=> 4-Amino-5-hydroxymethyl-2-methylpyrimidine diphosphate. Reaction R04509 (thiD), as in step 7 of module M00895.
4) 4-Amino-5-hydroxymethyl-2-methylpyrimidine diphosphate + 4-Methyl-5-(2-phosphooxyethyl)thiazole <=> Thiamin monophosphate. 4-Amino-5-hydroxymethyl-2-methylpyrimidine diphosphate + 4-Methyl-5-(2-phosphooxyethyl)thiazole <=> Diphosphate + Thiamin monophosphate (R03223, EC 2.5.1.3). Catalysed by thiamine-phosphate pyrophosphorylase: thiE.

C10-C20 isoprenoid biosynthesis, bacteria (module M00364, complete in this genome)
1) Dimethylallyl diphosphate + Isopentenyl diphosphate <=> Geranyl diphosphate. Dimethylallyl diphosphate + Isopentenyl diphosphate <=> Diphosphate + Geranyl diphosphate (R01658, EC 2.5.1.1). Catalysed by geranylgeranyl diphosphate synthase, type II: NDK47_15790.
2) Geranyl diphosphate + Isopentenyl diphosphate <=> trans,trans-Farnesyl diphosphate. Geranyl diphosphate + Isopentenyl diphosphate <=> Diphosphate + trans,trans-Farnesyl diphosphate (R02003, EC 2.5.1.10). Catalysed by geranylgeranyl diphosphate synthase, type II: NDK47_15790.
3) trans,trans-Farnesyl diphosphate + Isopentenyl diphosphate <=> Geranylgeranyl diphosphate. trans,trans-Farnesyl diphosphate + Isopentenyl diphosphate <=> Diphosphate + Geranylgeranyl diphosphate (R02061, EC 2.5.1.29). Catalysed by geranylgeranyl diphosphate synthase, type II: NDK47_15790.

Proline biosynthesis, glutamate => proline (module M00015, complete in this genome)
1) L-Glutamate <=> L-Glutamyl 5-phosphate. ATP + L-Glutamate <=> ADP + L-Glutamyl 5-phosphate (R00239, EC 2.7.2.11). Catalysed by glutamate 5-kinase: proB (NDK47_05265).
2) L-Glutamyl 5-phosphate <=> L-Glutamate 5-semialdehyde. L-Glutamate 5-semialdehyde + Orthophosphate + NADP+ <=> L-Glutamyl 5-phosphate + NADPH + H+ (R03313, EC 1.2.1.41). Catalysed by glutamate-5-semialdehyde dehydrogenase: NDK47_05260.
3) L-Glutamate 5-semialdehyde <=> (S)-1-Pyrroline-5-carboxylate. L-Glutamate 5-semialdehyde <=> (S)-1-Pyrroline-5-carboxylate + H2O (R03314). Non-enzymatic.
4) (S)-1-Pyrroline-5-carboxylate <=> L-Proline. Reaction R01251 (proC, NDK47_21810), as in step 3 of module M00972.

Pyruvate oxidation, pyruvate => acetyl-CoA (module M00307, complete in this genome)
1) Pyruvate + Thiamin diphosphate => 2-(alpha-Hydroxyethyl)thiamine diphosphate. Pyruvate + Thiamin diphosphate <=> 2-(alpha-Hydroxyethyl)thiamine diphosphate + CO2 (R00014, EC 1.2.4.1, 2.2.1.6). Catalysed by pyruvate dehydrogenase E1 component subunit alpha: pdhA (NDK47_12590); pyruvate dehydrogenase E1 component subunit beta: NDK47_12595; acetolactate synthase I/II/III large subunit: ilvB; acetolactate synthase I/III small subunit: ilvN.
2) 2-(alpha-Hydroxyethyl)thiamine diphosphate + Enzyme N6-(lipoyl)lysine <=> [Dihydrolipoyllysine-residue acetyltransferase] S-acetyldihydrolipoyllysine + Thiamin diphosphate (R03270, EC 1.2.4.1). Catalysed by pyruvate dehydrogenase E1 component subunit alpha: pdhA; pyruvate dehydrogenase E1 component subunit beta: NDK47_12595.
3) [Dihydrolipoyllysine-residue acetyltransferase] S-acetyldihydrolipoyllysine => Acetyl-CoA + Enzyme N6-(dihydrolipoyl)lysine. Acetyl-CoA + Enzyme N6-(dihydrolipoyl)lysine <=> CoA + [Dihydrolipoyllysine-residue acetyltransferase] S-acetyldihydrolipoyllysine (R02569, EC 2.3.1.12). Catalysed by pyruvate dehydrogenase E2 component (dihydrolipoyllysine-residue acetyltransferase): NDK47_12600, NDK47_26470.
* Alternative to steps 1-3: Pyruvate <=> Acetyl-CoA. Pyruvate + CoA + NAD+ <=> Acetyl-CoA + CO2 + NADH + H+ (R00209, EC 1.2.1.104). Catalysed by pyruvate dehydrogenase E1 component subunit alpha: pdhA; pyruvate dehydrogenase E1 component subunit beta: NDK47_12595; dihydrolipoyl dehydrogenase: lpdA; pyruvate dehydrogenase E2 component (dihydrolipoyllysine-residue acetyltransferase): NDK47_12600, NDK47_26470. Alternatively: 2 Reduced ferredoxin + Acetyl-CoA + CO2 + 2 H+ <=> 2 Oxidized ferredoxin + Pyruvate + CoA (R01196, EC 1.2.7.11). Catalysed by 2-oxoglutarate/2-oxoacid ferredoxin oxidoreductase subunit alpha: NDK47_12380; 2-oxoglutarate/2-oxoacid ferredoxin oxidoreductase subunit beta: NDK47_12385.
4) Enzyme N6-(dihydrolipoyl)lysine <=> Enzyme N6-(lipoyl)lysine. Reaction R07618 (lpdA), as in step 6 of module M00009.

Phosphatidylethanolamine (PE) biosynthesis, PA => PS => PE (module M00093, complete in this genome)
1) Phosphatidate <=> CDP-diacylglycerol. CTP + Phosphatidate <=> Diphosphate + CDP-diacylglycerol (R01799, EC 2.7.7.41). Catalysed by phosphatidate cytidylyltransferase: NDK47_12060.
2) CDP-diacylglycerol <=> Phosphatidylserine. CDP-diacylglycerol + L-Serine <=> CMP + Phosphatidylserine (R01800, EC 2.7.8.8). Catalysed by CDP-diacylglycerol---serine O-phosphatidyltransferase: pssA (NDK47_01320).
3) Phosphatidylserine <=> Phosphatidylethanolamine. Phosphatidylserine <=> Phosphatidylethanolamine + CO2 (R02055, EC 4.1.1.65). Catalysed by phosphatidylserine decarboxylase: asd (NDK47_03885).

Arginine biosynthesis, ornithine => arginine (module M00844, complete in this genome)
1) Carbamoyl phosphate + L-Ornithine <=> L-Citrulline. Carbamoyl phosphate + L-Ornithine <=> Orthophosphate + L-Citrulline (R01398, EC 2.1.3.3). Catalysed by ornithine carbamoyltransferase: argF (NDK47_24825).
2) L-Citrulline + L-Aspartate <=> N-(L-Arginino)succinate. ATP + L-Citrulline + L-Aspartate <=> AMP + Diphosphate + N-(L-Arginino)succinate (R01954, EC 6.3.4.5). Catalysed by argininosuccinate synthase: NDK47_24770.
3) N-(L-Arginino)succinate <=> L-Arginine + Fumarate. N-(L-Arginino)succinate <=> Fumarate + L-Arginine (R01086, EC 4.3.2.1). Catalysed by argininosuccinate lyase: NDK47_04590, argH (NDK47_06675), argH (NDK47_23715), argH (NDK47_24765).

Lipoic acid biosynthesis, animals and bacteria, octanoyl-ACP => dihydrolipoyl-H => dihydrolipoyl-E2 (module M00883, complete in this genome)
1) Octanoyl-[acp] <=> [Glycine cleavage system H]-N6-octanoyl-L-lysine. Octanoyl-[acp] + Glycine cleavage system H <=> [Glycine cleavage system H]-N6-octanoyl-L-lysine + Acyl-carrier protein (R12428, EC 2.3.1.181). Catalysed by lipoyl(octanoyl) transferase: NDK47_15970.
2) [Glycine cleavage system H]-N6-octanoyl-L-lysine <=> Dihydrolipoylprotein. [Glycine cleavage system H]-N6-octanoyl-L-lysine + [Fe-S] cluster scaffold protein carrying a [4Fe-4S]2+ cluster + 2 S-Adenosyl-L-methionine + 2 Reduced [2Fe-2S] ferredoxin + 8 H+ <=> Dihydrolipoylprotein + [Fe-S] cluster scaffold protein + 2 Hydrogen sulfide + 4 Fe2+ + 2 L-Methionine + 2 5'-Deoxyadenosine + 2 Oxidized [2Fe-2S] ferredoxin (R12424, EC 2.8.1.8). Catalysed by lipoyl synthase: lipA (NDK47_05765).
3) Dihydrolipoylprotein <=> Enzyme N6-(dihydrolipoyl)lysine. Dihydrolipoylprotein + Lipoyl-carrier protein E2 <=> Glycine cleavage system H + Enzyme N6-(dihydrolipoyl)lysine (R12432, EC 2.3.1.204). Catalysed by lipoyl-[GcvH]:protein N-lipoyltransferase: NDK47_12430.

GDP-Man biosynthesis, Fru-6P => GDP-Man (module M01000, complete in this genome)
1) D-Fructose 6-phosphate <=> D-Mannose 6-phosphate. D-Mannose 6-phosphate <=> D-Fructose 6-phosphate (R00772, EC 5.3.1.8). Catalysed by mannose-1-phosphate guanylyltransferase / mannose-6-phosphate isomerase: NDK47_14240.
2) D-Mannose 6-phosphate <=> D-Mannose 1-phosphate (R01818, EC 5.4.2.8). Catalysed by mannose-1-phosphate guanylyltransferase / phosphomannomutase: NDK47_10125.
3) D-Mannose 1-phosphate <=> GDP-mannose. GTP + D-Mannose 1-phosphate <=> Diphosphate + GDP-mannose (R00885, EC 2.7.7.13). Catalysed by mannose-1-phosphate guanylyltransferase / mannose-6-phosphate isomerase: NDK47_14240; mannose-1-phosphate guanylyltransferase / phosphomannomutase: NDK47_10125.

Cysteine biosynthesis, serine => cysteine (module M00021, complete in this genome)
1) L-Serine <=> O-Acetyl-L-serine. L-Serine + Acetyl-CoA <=> O-Acetyl-L-serine + CoA (R00586, EC 2.3.1.30). Catalysed by serine O-acetyltransferase: cysE (NDK47_01350).
2) O-Acetyl-L-serine + Hydrogen sulfide <=> L-Cysteine. O-Acetyl-L-serine + Hydrogen sulfide <=> L-Cysteine + Acetate (R00897, EC 2.5.1.47). Catalysed by cysteine synthase: cysK (NDK47_01200), cysK (NDK47_18955).

UDP-ManNAcA biosynthesis, UDP-GlcNAc => UDP-ManNAcA (module M01014, complete in this genome)
1) UDP-N-acetyl-alpha-D-glucosamine <=> UDP-N-acetyl-D-mannosamine (R00420, EC 5.1.3.14). Catalysed by UDP-N-acetylglucosamine 2-epimerase (non-hydrolysing): wecB (NDK47_25505).
2) UDP-N-acetyl-D-mannosamine <=> UDP-N-acetyl-D-mannosaminouronate. UDP-N-acetyl-D-mannosamine + 2 NAD+ + H2O <=> UDP-N-acetyl-D-mannosaminouronate + 2 NADH + 2 H+ (R03317, EC 1.1.1.336). Catalysed by UDP-N-acetyl-D-mannosaminuronic acid dehydrogenase: NDK47_19200.

beta-Oxidation (module M00087, partly present)
1) Palmitoyl-CoA <=> trans-Hexadec-2-enoyl-CoA. Reaction R01279. No gene is listed for this step.
2) trans-Hexadec-2-enoyl-CoA <=> (S)-3-Hydroxyhexadecanoyl-CoA. (S)-3-Hydroxyhexadecanoyl-CoA <=> trans-Hexadec-2-enoyl-CoA + H2O (R04738, EC 4.2.1.17). Catalysed by enoyl-CoA hydratase: NDK47_26725; enoyl-CoA hydratase: NDK47_19100.
3) (S)-3-Hydroxyhexadecanoyl-CoA <=> 3-Oxopalmitoyl-CoA. (S)-3-Hydroxyhexadecanoyl-CoA + NAD+ <=> 3-Oxopalmitoyl-CoA + NADH + H+ (R04737, EC 1.1.1.35). Catalysed by 3-hydroxyacyl-CoA dehydrogenase: NDK47_05295.
4) 3-Oxopalmitoyl-CoA <=> Tetradecanoyl-CoA + Acetyl-CoA. Tetradecanoyl-CoA + Acetyl-CoA <=> CoA + 3-Oxopalmitoyl-CoA (R03991, EC 2.3.1.16). Catalysed by acetyl-CoA acyltransferase: NDK47_05300.
5) Tetradecanoyl-CoA <=> trans-Tetradec-2-enoyl-CoA. Reaction R03990. No gene is listed for this step.
6) trans-Tetradec-2-enoyl-CoA <=> (S)-3-Hydroxytetradecanoyl-CoA. (S)-3-Hydroxytetradecanoyl-CoA <=> trans-Tetradec-2-enoyl-CoA + H2O (R04740, EC 4.2.1.17). Catalysed by enoyl-CoA hydratase: NDK47_26725; enoyl-CoA hydratase: NDK47_19100.
7) (S)-3-Hydroxytetradecanoyl-CoA <=> 3-Oxotetradecanoyl-CoA. (S)-3-Hydroxytetradecanoyl-CoA + NAD+ <=> 3-Oxotetradecanoyl-CoA + NADH (R04739, EC 1.1.1.35). Catalysed by 3-hydroxyacyl-CoA dehydrogenase: NDK47_05295.
8) 3-Oxotetradecanoyl-CoA <=> Lauroyl-CoA + Acetyl-CoA. Lauroyl-CoA + Acetyl-CoA <=> CoA + 3-Oxotetradecanoyl-CoA (R03858, EC 2.3.1.16). Catalysed by acetyl-CoA acyltransferase: NDK47_05300.
9) Lauroyl-CoA <=> 2-trans-Dodecenoyl-CoA. Reaction R03857. No gene is listed for this step.
10) 2-trans-Dodecenoyl-CoA <=> (S)-3-Hydroxydodecanoyl-CoA. (S)-3-Hydroxydodecanoyl-CoA <=> 2-trans-Dodecenoyl-CoA + H2O (R04170, EC 4.2.1.17). Catalysed by enoyl-CoA hydratase: NDK47_26725; enoyl-CoA hydratase: NDK47_19100.
11) (S)-3-Hydroxydodecanoyl-CoA <=> 3-Oxododecanoyl-CoA. (S)-3-Hydroxydodecanoyl-CoA + NAD+ <=> 3-Oxododecanoyl-CoA + NADH + H+ (R04741, EC 1.1.1.35). Catalysed by 3-hydroxyacyl-CoA dehydrogenase: NDK47_05295.
12) 3-Oxododecanoyl-CoA <=> Decanoyl-CoA + Acetyl-CoA. Decanoyl-CoA + Acetyl-CoA <=> CoA + 3-Oxododecanoyl-CoA (R04742, EC 2.3.1.16). Catalysed by acetyl-CoA acyltransferase: NDK47_05300.
13) Decanoyl-CoA <=> trans-Dec-2-enoyl-CoA. Reaction R04754. No gene is listed for this step.
14) trans-Dec-2-enoyl-CoA <=> (S)-Hydroxydecanoyl-CoA. (S)-Hydroxydecanoyl-CoA <=> trans-Dec-2-enoyl-CoA + H2O (R04744, EC 4.2.1.17). Catalysed by enoyl-CoA hydratase: NDK47_26725; enoyl-CoA hydratase: NDK47_19100.
15) (S)-Hydroxydecanoyl-CoA <=> 3-Oxodecanoyl-CoA. (S)-Hydroxydecanoyl-CoA + NAD+ <=> 3-Oxodecanoyl-CoA + NADH + H+ (R04743, EC 1.1.1.35). Catalysed by 3-hydroxyacyl-CoA dehydrogenase: NDK47_05295.
16) 3-Oxodecanoyl-CoA <=> Octanoyl-CoA + Acetyl-CoA. Octanoyl-CoA + Acetyl-CoA <=> CoA + 3-Oxodecanoyl-CoA (R03778, EC 2.3.1.16). Catalysed by acetyl-CoA acyltransferase: NDK47_05300.
17) Octanoyl-CoA <=> trans-Oct-2-enoyl-CoA. Reaction R03777. No gene is listed for this step.
18) trans-Oct-2-enoyl-CoA <=> (S)-3-Hydroxyoctanoyl-CoA. (S)-3-Hydroxyoctanoyl-CoA <=> trans-Oct-2-enoyl-CoA + H2O (R04746, EC 4.2.1.17). Catalysed by enoyl-CoA hydratase: NDK47_26725; enoyl-CoA hydratase: NDK47_19100.
19) (S)-3-Hydroxyoctanoyl-CoA <=> 3-Oxooctanoyl-CoA. (S)-3-Hydroxyoctanoyl-CoA + NAD+ <=> 3-Oxooctanoyl-CoA + NADH + H+ (R04745, EC 1.1.1.35). Catalysed by 3-hydroxyacyl-CoA dehydrogenase: NDK47_05295.
20) 3-Oxooctanoyl-CoA <=> Hexanoyl-CoA + Acetyl-CoA. Hexanoyl-CoA + Acetyl-CoA <=> CoA + 3-Oxooctanoyl-CoA (R04747, EC 2.3.1.16). Catalysed by acetyl-CoA acyltransferase: NDK47_05300.
21) Hexanoyl-CoA <=> trans-Hex-2-enoyl-CoA. Hexanoyl-CoA + FAD <=> trans-Hex-2-enoyl-CoA + FADH2 (R04751, EC 1.3.8.1). Catalysed by butyryl-CoA dehydrogenase: NDK47_25650.
22) trans-Hex-2-enoyl-CoA <=> (S)-Hydroxyhexanoyl-CoA. (S)-Hydroxyhexanoyl-CoA <=> trans-Hex-2-enoyl-CoA + H2O (R04749, EC 4.2.1.17). Catalysed by enoyl-CoA hydratase: NDK47_26725.
23) (S)-Hydroxyhexanoyl-CoA <=> 3-Oxohexanoyl-CoA. (S)-Hydroxyhexanoyl-CoA + NAD+ <=> 3-Oxohexanoyl-CoA + NADH + H+ (R04748, EC 1.1.1.35). Catalysed by 3-hydroxyacyl-CoA dehydrogenase: NDK47_05295.
24) 3-Oxohexanoyl-CoA <=> Butanoyl-CoA + Acetyl-CoA. Acetyl-CoA + Butanoyl-CoA <=> CoA + 3-Oxohexanoyl-CoA (R01177, EC 2.3.1.16, 2.3.1.9). Catalysed by acetyl-CoA C-acetyltransferase: NDK47_19120, NDK47_23575, NDK47_25465, NDK47_25665, NDK47_26705, NDK47_27055; acetyl-CoA acyltransferase: NDK47_05300.
25) Butanoyl-CoA <=> Crotonoyl-CoA. Butanoyl-CoA + FAD <=> FADH2 + Crotonoyl-CoA (R01175, EC 1.3.8.1). Catalysed by butyryl-CoA dehydrogenase: NDK47_25650.
26) Crotonoyl-CoA <=> (S)-3-Hydroxybutanoyl-CoA. (S)-3-Hydroxybutanoyl-CoA <=> Crotonoyl-CoA + H2O (R03026, EC 4.2.1.150, 4.2.1.17). Catalysed by enoyl-CoA hydratase: NDK47_26725; short-chain-enoyl-CoA hydratase: NDK47_09810; enoyl-CoA hydratase: NDK47_19100.
27) (S)-3-Hydroxybutanoyl-CoA <=> Acetoacetyl-CoA. (S)-3-Hydroxybutanoyl-CoA + NAD+ <=> Acetoacetyl-CoA + NADH + H+ (R01975, EC 1.1.1.35). Catalysed by 3-hydroxyacyl-CoA dehydrogenase: NDK47_05295.
28) Acetoacetyl-CoA <=> Acetyl-CoA. 2 Acetyl-CoA <=> CoA + Acetoacetyl-CoA (R00238, EC 2.3.1.16, 2.3.1.9). Catalysed by acetyl-CoA C-acetyltransferase: NDK47_19120, NDK47_23575, NDK47_25465, NDK47_25665, NDK47_26705, NDK47_27055; acetyl-CoA acyltransferase: NDK47_05300.

Cobalamin biosynthesis, anaerobic, uroporphyrinogen III => sirohydrochlorin => cobyrinate a,c-diamide (module M00924, partly present)
1) Uroporphyrinogen III <=> Precorrin 2. 2 S-Adenosyl-L-methionine + Uroporphyrinogen III <=> 2 S-Adenosyl-L-homocysteine + Precorrin 2 (R03194, EC 2.1.1.107). Catalysed by uroporphyrin-III C-methyltransferase: cobA (NDK47_20605); uroporphyrinogen III methyltransferase / synthase: NDK47_18640.
2) Precorrin 2 <=> Sirohydrochlorin. Precorrin 2 + NAD+ <=> Sirohydrochlorin + NADH + H+ (R03947, EC 1.3.1.76). Catalysed by precorrin-2 dehydrogenase: NDK47_20600.
3) Sirohydrochlorin <=> Cobalt-sirohydrochlorin. Sirohydrochlorin + Cobalt ion <=> Cobalt-sirohydrochlorin + 2 H+ (R05807, EC 4.99.1.3). Catalysed by sirohydrochlorin cobaltochelatase: NDK47_20660.
4) Cobalt-sirohydrochlorin <=> Cobalt-factor III. Cobalt-sirohydrochlorin + S-Adenosyl-L-methionine <=> Cobalt-factor III + S-Adenosyl-L-homocysteine (R05808, EC 2.1.1.151). Catalysed by precorrin-2/cobalt-factor-2 C20-methyltransferase: cobI (NDK47_20635).
5) Cobalt-factor III <=> Cobalt-precorrin 4. S-Adenosyl-L-methionine + Cobalt-factor III + Reduced acceptor <=> S-Adenosyl-L-homocysteine + Cobalt-precorrin 4 + Acceptor (R11580, EC 2.1.1.272). Catalysed by cobalt-factor III methyltransferase: cobJ (NDK47_20665).
6) Cobalt-precorrin 4 <=> Cobalt-precorrin 5A. Cobalt-precorrin 4 + S-Adenosyl-L-methionine <=> Cobalt-precorrin 5A + S-Adenosyl-L-homocysteine (R05810, EC 2.1.1.271). Catalysed by precorrin-4/cobalt-precorrin-4 C11-methyltransferase: cobM (NDK47_20630).
7) Cobalt-precorrin 5A <=> Cobalt-precorrin 5B. Cobalt-precorrin 5A + H2O <=> Cobalt-precorrin 5B + Acetaldehyde (R07772, EC 3.7.1.12). Catalysed by cobalt-precorrin 5A hydrolase: NDK47_20625.
8) Cobalt-precorrin 5B <=> Cobalt-precorrin 6. Cobalt-precorrin 5B + S-Adenosyl-L-methionine <=> Cobalt-precorrin 6 + S-Adenosyl-L-homocysteine (R07773, EC 2.1.1.195). Catalysed by cobalt-precorrin-5B (C1)-methyltransferase: NDK47_20645.
9) Cobalt-precorrin 6 <=> Cobalt-dihydro-precorrin 6. Cobalt-precorrin 6 + NADH + H+ <=> Cobalt-dihydro-precorrin 6 + NAD+ (R05812, EC 1.3.1.106). Catalysed by precorrin-6A/cobalt-precorrin-6A reductase: cobK (NDK47_20655).
10) Cobalt-dihydro-precorrin 6 <=> Cobalt-precorrin 7. Cobalt-dihydro-precorrin 6 + S-Adenosyl-L-methionine <=> Cobalt-precorrin 7 + S-Adenosyl-L-homocysteine + CO2 (R07774, EC 2.1.1.196). Catalysed by precorrin-6B C5,15-methyltransferase / cobalt-precorrin-6B C5,C15-methyltransferase: cbiE (NDK47_20640).
11) Cobalt-precorrin 7 <=> Cobalt-precorrin 8. Cobalt-precorrin 7 + S-Adenosyl-L-methionine <=> Cobalt-precorrin 8 + S-Adenosyl-L-homocysteine (R07775, EC 2.1.1.289). Catalysed by precorrin-6B C5,15-methyltransferase / cobalt-precorrin-6B C5,C15-methyltransferase: cbiE.
12) Cobalt-precorrin 8 <=> Cobyrinate (R05814, EC 5.4.99.60). Catalysed by precorrin-8X/cobalt-precorrin-8 methylmutase: NDK47_20650.
13) Cobyrinate <=> Cob(II)yrinate a,c diamide. Cobyrinate + 2 L-Glutamine + 2 ATP + 2 H2O <=> Cob(II)yrinate a,c diamide + 2 L-Glutamate + 2 ADP + 2 Orthophosphate (R05815, EC 6.3.5.11). Catalysed by cobyrinic acid a,c-diamide synthase: NDK47_20620.

Heme biosynthesis, plants and bacteria, glutamate => heme (module M00121, partly present)
1) L-Glutamate <=> L-Glutamyl-tRNA(Glu). tRNA(Glu) + L-Glutamate + ATP <=> L-Glutamyl-tRNA(Glu) + Diphosphate + AMP (R05578, EC 6.1.1.24). Catalysed by nondiscriminating glutamyl-tRNA synthetase: gltX (NDK47_01345).
2) L-Glutamyl-tRNA(Glu) <=> (S)-4-Amino-5-oxopentanoate. Reaction R04109 (hemA), as in step 1 of module M00926.
3) (S)-4-Amino-5-oxopentanoate <=> 5-Aminolevulinate. Reaction R02272 (NDK47_04890, NDK47_06055, NDK47_06575, hemL, NDK47_21790), as in step 2 of module M00926.
4) 5-Aminolevulinate <=> Porphobilinogen. Reaction R00036 (hemB), as in step 3 of module M00926.
5) Porphobilinogen <=> Hydroxymethylbilane. Reaction R00084 (hemC), as in step 4 of module M00926.
6) Hydroxymethylbilane <=> Uroporphyrinogen III. Reaction R03165 (NDK47_18640), as in step 5 of module M00926.
7) Uroporphyrinogen III <=> Coproporphyrinogen III. Reaction R03197 (hemE), as in step 6 of module M00926.
8) Coproporphyrinogen III <=> Protoporphyrinogen IX. Coproporphyrinogen III + 2 S-Adenosyl-L-methionine <=> Protoporphyrinogen IX + 2 CO2 + 2 L-Methionine + 2 5'-Deoxyadenosine (R06895, EC 1.3.98.3). Catalysed by oxygen-independent coproporphyrinogen III oxidase: NDK47_18210.
9) Protoporphyrinogen IX <=> Protoporphyrin. Protoporphyrinogen IX + 3 Oxygen <=> Protoporphyrin + 3 Hydrogen peroxide (R03222, EC 1.3.3.4). Catalysed by protoporphyrinogen/coproporphyrinogen III oxidase: hemY.
10) Protoporphyrin <=> Heme. Protoporphyrin + Fe2+ <=> Heme + 2 H+ (R00310, EC 4.98.1.1). Catalysed by protoporphyrin/coproporphyrin ferrochelatase: hemH.

Pentose phosphate pathway (Pentose phosphate cycle) (module M00004, partly present)
1) beta-D-Glucose 6-phosphate <=> D-Glucono-1,5-lactone 6-phosphate. Reaction R02736 or R10907. No gene is listed for this step.
2) D-Glucono-1,5-lactone 6-phosphate <=> 6-Phospho-D-gluconate. Reaction R02035. No gene is listed for this step.
3) 6-Phospho-D-gluconate <=> D-Ribulose 5-phosphate. 6-Phospho-D-gluconate + NADP+ <=> D-Ribulose 5-phosphate + CO2 + NADPH + H+ (R01528, EC 1.1.1.44). Catalysed by 6-phosphogluconate dehydrogenase: gnd (NDK47_25110). Alternatively: 6-Phospho-D-gluconate + NAD+ <=> D-Ribulose 5-phosphate + CO2 + NADH + H+ (R10221, EC 1.1.1.343). Catalysed by 6-phosphogluconate dehydrogenase: gnd.
4) D-Ribulose 5-phosphate <=> D-Xylulose 5-phosphate. Reaction R01529 (rpe), as in step 4 of module M00007.
5) From the product of step 3: D-Ribulose 5-phosphate <=> D-Ribose 5-phosphate. Reaction R01056 (rpiB), as in step 5 of module M00007.
6) D-Ribose 5-phosphate + D-Xylulose 5-phosphate <=> Sedoheptulose 7-phosphate + D-Glyceraldehyde 3-phosphate. Reaction R01641 (tkt, NDK47_11290, NDK47_11295), as in step 3 of module M00007.
7) Sedoheptulose 7-phosphate + D-Glyceraldehyde 3-phosphate <=> D-Erythrose 4-phosphate + D-Fructose 6-phosphate. Reaction R08575 (fsa), as in step 2 of module M00007.
8) D-Erythrose 4-phosphate + D-Xylulose 5-phosphate <=> D-Fructose 6-phosphate + D-Glyceraldehyde 3-phosphate. Reaction R01067 (tkt, NDK47_11290, NDK47_11295), as in step 1 of module M00007.
9) D-Fructose 6-phosphate <=> alpha-D-Glucose 6-phosphate. Reaction R13199 (NDK47_22540), as in step 2 of module M00001.
10) alpha-D-Glucose 6-phosphate <=> beta-D-Glucose 6-phosphate (R02739, EC 5.3.1.9). Catalysed by glucose-6-phosphate isomerase: NDK47_22540.

Lysine biosynthesis, acetyl-DAP pathway, aspartate => lysine (module M00525, partly present)
1) L-Aspartate <=> 4-Phospho-L-aspartate. Reaction R00480 (NDK47_04160, NDK47_07495, dapG, NDK47_19060), as in step 1 of module M00017.
2) 4-Phospho-L-aspartate <=> L-Aspartate 4-semialdehyde. Reaction R02291 (NDK47_12175), as in step 2 of module M00017.
3) L-Aspartate 4-semialdehyde <=> (2S,4S)-4-Hydroxy-2,3,4,5-tetrahydrodipicolinate. Reaction R10147 (dapA), as in step 3 of module M00527.
4) (2S,4S)-4-Hydroxy-2,3,4,5-tetrahydrodipicolinate <=> 2,3,4,5-Tetrahydrodipicolinate. Reaction R04198 (dapB), as in step 4 of module M00527. Alternatively: Reaction R04199 (dapB), as in step 4 of module M00527.
5) 2,3,4,5-Tetrahydrodipicolinate <=> N-Acetyl-L-2-amino-6-oxopimelate. 2,3,4,5-Tetrahydrodipicolinate + Acetyl-CoA + H2O <=> N-Acetyl-L-2-amino-6-oxopimelate + CoA (R04364, EC 2.3.1.89). Catalysed by tetrahydrodipicolinate N-acetyltransferase: dapD (NDK47_09565).
6) N-Acetyl-L-2-amino-6-oxopimelate <=> N6-Acetyl-LL-2,6-diaminoheptanedioate. Reaction R04467. No gene is listed for this step.
7) N6-Acetyl-LL-2,6-diaminoheptanedioate <=> LL-2,6-Diaminoheptanedioate. N6-Acetyl-LL-2,6-diaminoheptanedioate + H2O <=> Acetate + LL-2,6-Diaminoheptanedioate (R02733, EC 3.5.1.47). Catalysed by N-acetyldiaminopimelate deacetylase: NDK47_09575.
8) LL-2,6-Diaminoheptanedioate <=> meso-2,6-Diaminoheptanedioate. Reaction R02735 (dapF), as in step 6 of module M00527.
9) meso-2,6-Diaminoheptanedioate <=> L-Lysine. Reaction R00451 (lysA), as in step 7 of module M00527.

Lysine biosynthesis, succinyl-DAP pathway, aspartate => lysine (module M00016, partly present)
1) L-Aspartate <=> 4-Phospho-L-aspartate. Reaction R00480 (NDK47_04160, NDK47_07495, dapG, NDK47_19060), as in step 1 of module M00017.
2) 4-Phospho-L-aspartate <=> L-Aspartate 4-semialdehyde. Reaction R02291 (NDK47_12175), as in step 2 of module M00017.
3) L-Aspartate 4-semialdehyde <=> (2S,4S)-4-Hydroxy-2,3,4,5-tetrahydrodipicolinate. Reaction R10147 (dapA), as in step 3 of module M00527.
4) (2S,4S)-4-Hydroxy-2,3,4,5-tetrahydrodipicolinate <=> 2,3,4,5-Tetrahydrodipicolinate. Reaction R04198 (dapB), as in step 4 of module M00527. Alternatively: Reaction R04199 (dapB), as in step 4 of module M00527.
5) 2,3,4,5-Tetrahydrodipicolinate <=> N-Succinyl-2-L-amino-6-oxoheptanedioate. Reaction R04365. No gene is listed for this step.
6) N-Succinyl-2-L-amino-6-oxoheptanedioate <=> N-Succinyl-LL-2,6-diaminoheptanedioate. N-Succinyl-LL-2,6-diaminoheptanedioate + 2-Oxoglutarate <=> N-Succinyl-2-L-amino-6-oxoheptanedioate + L-Glutamate (R04475, EC 2.6.1.17). Catalysed by acetylornithine/N-succinyldiaminopimelate aminotransferase: NDK47_09570, NDK47_24840.
7) N-Succinyl-LL-2,6-diaminoheptanedioate <=> LL-2,6-Diaminoheptanedioate. N-Succinyl-LL-2,6-diaminoheptanedioate + H2O <=> Succinate + LL-2,6-Diaminoheptanedioate (R02734, EC 3.5.1.18). Catalysed by succinyl-diaminopimelate desuccinylase: NDK47_02605, NDK47_06450, pepV (NDK47_07090), NDK47_14600, pepV (NDK47_18765).
8) LL-2,6-Diaminoheptanedioate <=> meso-2,6-Diaminoheptanedioate. Reaction R02735 (dapF), as in step 6 of module M00527.
9) meso-2,6-Diaminoheptanedioate <=> L-Lysine. Reaction R00451 (lysA), as in step 7 of module M00527.

Cobalamin biosynthesis, cobyrinate a,c-diamide => cobalamin (module M00122, partly present)
1) Cob(II)yrinate a,c diamide <=> Adenosyl cobyrinate a,c diamide. 2 ATP + 2 Cob(II)yrinate a,c diamide + [Reduced NADPH---hemoprotein reductase] <=> 2 Triphosphate + 2 Adenosyl cobyrinate a,c diamide + [Oxidized NADPH---hemoprotein reductase] (R12184, EC 2.5.1.17). Catalysed by cob(I)alamin adenosyltransferase: NDK47_21725; cob(I)alamin adenosyltransferase: cobO (NDK47_20695).
2) Adenosyl cobyrinate a,c diamide <=> Adenosyl cobyrinate hexaamide. Adenosyl cobyrinate a,c diamide + 4 L-Glutamine + 4 ATP + 4 H2O <=> Adenosyl cobyrinate hexaamide + 4 L-Glutamate + 4 Orthophosphate + 4 ADP (R05225, EC 6.3.5.10). Catalysed by adenosylcobyric acid synthase: NDK47_20615.
3) Adenosyl cobyrinate hexaamide <=> Adenosyl cobinamide. ATP + Adenosyl cobyrinate hexaamide + (R)-1-Aminopropan-2-ol <=> ADP + Orthophosphate + Adenosyl cobinamide (R07302, EC 6.3.1.10). Catalysed by adenosylcobinamide-phosphate synthase: cbiB (NDK47_20670).
4) Adenosyl cobinamide <=> Adenosyl cobinamide phosphate. Adenosyl cobinamide + ATP <=> Adenosyl cobinamide phosphate + ADP (R05221, EC 2.7.1.156). Catalysed by adenosylcobinamide kinase / adenosylcobinamide-phosphate guanylyltransferase: cobU (NDK47_14270), cobU (NDK47_20685). Alternatively: Adenosyl cobinamide + GTP <=> Adenosyl cobinamide phosphate + GDP (R06558, EC 2.7.1.156). Catalysed by adenosylcobinamide kinase / adenosylcobinamide-phosphate guanylyltransferase: cobU.
* Alternative to steps 3-4: Adenosyl cobyrinate hexaamide <=> Adenosyl cobinamide phosphate. Adenosyl cobyrinate hexaamide + D-1-Aminopropan-2-ol O-phosphate + ATP <=> Adenosyl cobinamide phosphate + ADP + Orthophosphate (R06529, EC 6.3.1.10). Catalysed by adenosylcobinamide-phosphate synthase: cbiB.
